One subsystem of AGORA2 Staphylococcus epidermidis BVS058A4, a genome-scale metabolic model of Staphylococcus epidermidis BVS058A4, version 2.01: 10 reactions and 10 genes.

- L-Glutamate 1-semialdehyde ⇌ 5-Amino-4-oxopentanoate in the cytosol. glutamate-1-semialdehyde aminotransferase (EC 5.4.3.8), encoded by HMPREF9281_RS07385 or HMPREF9281_RS02100.
- 2 5-Amino-4-oxopentanoate → 2 H2O + H+ + Porphobilinogen in the cytosol. Porphobilinogen Synthase (EC 4.2.1.24), encoded by HMPREF9281_RS07380.
- H2O + 4 Porphobilinogen → Hydroxymethylbilane + 4 Ammonium in the cytosol. Hydroxymethylbilane Synthase (EC 2.5.1.61, 4.3.1.8), encoded by HMPREF9281_RS07370.
- Hydroxymethylbilane → H2O + Uroporphyrinogen III in the cytosol. Uroporphyrinogen-Iii Synthase (EC 4.2.1.75), encoded by HMPREF9281_RS07375.
- 4 H+ + Uroporphyrinogen III → 4 CO2 + Coproporphyrinogen III in the cytosol. Uroporphyrinogen Decarboxylase (Uroporphyrinogen Iii) (EC 4.1.1.37), encoded by HMPREF9281_RS06760.
- Coproporphyrinogen III + 2 H+ + O2 → 2 CO2 + 2 H2O + Protoporphyrinogen IX in the cytosol. Coproporphyrinogen Oxidase (O2 Required) (EC 1.3.3.3), encoded by HMPREF9281_RS07730.
- 3 O2 + 2 Protoporphyrinogen IX → 6 H2O + 2 Protoporphyrin in the cytosol. protoporphyrin hydrolase (EC 1.3.3.4), encoded by HMPREF9281_RS06770.
- Fe2+ + Protoporphyrin → 2 H+ + Protoheme in the cytosol. Ferrochelatase, Cytosol, encoded by HMPREF9281_RS06765.
- Farnesyl diphosphate + H2O + Protoheme → Heme O + Diphosphate in the cytosol. Heme O synthase (EC 2.5.1.-), encoded by HMPREF9281_RS09840.
- UroporphyrinogenI + 4 H+ → 4 CO2 + Coproporphyrinogen I in the cytosol. uroporphyrinogen decarboxylase (uroporphyrinogen I) (EC 4.1.1.37), encoded by HMPREF9281_RS06760.

Subsystem: Heme synthesis